EMBL GEMs Neglecta timonensis SN17: Carbohydrates and related molecules
Organism: Neglecta timonensis SN17
7 reactions and 5 genes.
The model file names no subsystems; reactions are grouped by the subsystem or pathway that their identifiers have in BiGG, VMH, KEGG or MetaCyc, so a group may be only a fragment of its pathway.

- H2O + Nicotinamide adenine dinucleotide + Aminoacetaldehyde -> Glycine + H+ + Nicotinamide adenine dinucleotide - reduced in the cytosol. Aldehyde dehydrogenase  aminoacetaldehyde  NAD, no gene assigned.
- L-Arabinose + H+ + Nicotinamide adenine dinucleotide phosphate - reduced <-> Nicotinamide adenine dinucleotide phosphate + L Arabinitol in the cytosol. Arabinose reductase (EC 1.1.1.2, 1.1.1.21), encoded by BN3911_RS00975.
- 3 H2O + Alpha L Arabinan -> 3 L-Arabinose in the extracellular space. Alpha N arabinofuranosidase, encoded by BN3911_RS02440 or arfA.
- 2-Methylcitrate <-> Methylisocitrate in the cytosol. Methyl cis aconitase, no gene assigned.
- 2 H2O + Dextrin -> 2 D-Glucose in the cytosol. Maltodextrin glucosidase  dextrin, encoded by BN3911_RS16600.
- Beta D glucose 6 phosphate <-> Beta D Glucose 1 phosphate in the cytosol. B phosphoglucomutase (EC 5.4.2.6), encoded by pgmB.
- H+ + L-tartrate -> CO2 + (R)-Glycerate in the cytosol. Tartrate decarboxylase (EC 4.1.1.73), no gene assigned.

Genes: BN3911_RS00975, BN3911_RS02440, arfA, BN3911_RS16600, pgmB